A KEGG organism pathway
Organism: Caulobacter vibrioides CB15 (Prokaryotes > Bacteria > Alphaproteobacteria > Caulobacter)
Derived from the reference map by orthology, which does not show that the pathway is active here.

Reaction sequence 1
1. D-Fructose 6-phosphate => D-Glucosamine 6-phosphate. L-Glutamine + D-Fructose 6-phosphate <=> L-Glutamate + D-Glucosamine 6-phosphate (R00768, EC 2.6.1.16). Catalysed by glutamine---fructose-6-phosphate transaminase (isomerizing): CC_0118, CC_0444, CC_0535.
2. D-Glucosamine 6-phosphate => alpha-D-Glucosamine 1-phosphate. alpha-D-Glucosamine 1-phosphate <=> D-Glucosamine 6-phosphate (R02060, EC 5.4.2.10). Catalysed by phosphoglucosamine mutase: CC_0117.
3. alpha-D-Glucosamine 1-phosphate => N-Acetyl-alpha-D-glucosamine 1-phosphate. Acetyl-CoA + alpha-D-Glucosamine 1-phosphate <=> CoA + N-Acetyl-alpha-D-glucosamine 1-phosphate (R05332, EC 2.3.1.157). Catalysed by bifunctional UDP-N-acetylglucosamine pyrophosphorylase / glucosamine-1-phosphate N-acetyltransferase: CC_2304.
4. N-Acetyl-alpha-D-glucosamine 1-phosphate => UDP-N-acetyl-alpha-D-glucosamine. UTP + N-Acetyl-alpha-D-glucosamine 1-phosphate <=> Diphosphate + UDP-N-acetyl-alpha-D-glucosamine (R00416, EC 2.7.7.23). Catalysed by bifunctional UDP-N-acetylglucosamine pyrophosphorylase / glucosamine-1-phosphate N-acetyltransferase: CC_2304.
5. UDP-N-acetyl-alpha-D-glucosamine => UDP-N-acetyl-3-(1-carboxyvinyl)-D-glucosamine. Phosphoenolpyruvate + UDP-N-acetyl-alpha-D-glucosamine <=> UDP-N-acetyl-3-(1-carboxyvinyl)-D-glucosamine + Orthophosphate (R00660, EC 2.5.1.7). Catalysed by UDP-N-acetylglucosamine 1-carboxyvinyltransferase: CC_2350.
6. UDP-N-acetyl-3-(1-carboxyvinyl)-D-glucosamine => UDP-N-acetylmuramate. UDP-N-acetylmuramate + NAD+ <=> UDP-N-acetyl-3-(1-carboxyvinyl)-D-glucosamine + NADH + H+ (R03191, EC 1.3.1.98). Catalysed by UDP-N-acetylmuramate dehydrogenase: CC_2545. Alternatively: UDP-N-acetylmuramate + NADP+ <=> UDP-N-acetyl-3-(1-carboxyvinyl)-D-glucosamine + NADPH + H+ (R03192, EC 1.3.1.98). Catalysed by UDP-N-acetylmuramate dehydrogenase: CC_2545.

Reaction sequence 2
1. D-Fructose 6-phosphate <=> D-Mannose 6-phosphate. D-Mannose 6-phosphate <=> D-Fructose 6-phosphate (R00772, EC 5.3.1.8). Catalysed by mannose-6-phosphate isomerase: CC_3617.
2. D-Mannose 6-phosphate <=> D-Mannose 1-phosphate (R01818, EC 5.4.2.8). Catalysed by phosphomannomutase / phosphoglucomutase: CC_2264.
3. D-Mannose 1-phosphate => GDP-mannose. GTP + D-Mannose 1-phosphate <=> Diphosphate + GDP-mannose (R00885, EC 2.7.7.13). Catalysed by mannose-1-phosphate guanylyltransferase: CC_3618.
4. GDP-mannose => GDP-4-dehydro-6-deoxy-D-mannose. GDP-mannose <=> GDP-4-dehydro-6-deoxy-D-mannose + H2O (R00888, EC 4.2.1.47). Catalysed by GDPmannose 4,6-dehydratase: CC_1010.
5. GDP-4-dehydro-6-deoxy-D-mannose => GDP-4-amino-4,6-dideoxy-alpha-D-mannose. GDP-4-amino-4,6-dideoxy-alpha-D-mannose + 2-Oxoglutarate <=> GDP-4-dehydro-6-deoxy-D-mannose + L-Glutamate (R10460, EC 2.6.1.102). Catalysed by perosamine synthetase: CC_1012.

Reaction sequence 3
1. D-Glucose 1-phosphate => dTDP-glucose. dTTP + D-Glucose 1-phosphate <=> Diphosphate + dTDP-glucose (R02328, EC 2.7.7.24). Catalysed by glucose-1-phosphate thymidylyltransferase: CC_1141.
2. dTDP-glucose => dTDP-4-oxo-6-deoxy-D-glucose. dTDP-glucose <=> dTDP-4-oxo-6-deoxy-D-glucose + H2O (R06513, EC 4.2.1.46). Catalysed by dTDP-glucose 4,6-dehydratase: CC_3629.
3. dTDP-4-oxo-6-deoxy-D-glucose <=> dTDP-4-dehydro-beta-L-rhamnose (R06514, EC 5.1.3.13). Catalysed by dTDP-4-dehydrorhamnose 3,5-epimerase: CC_3633.
4. dTDP-4-dehydro-beta-L-rhamnose => dTDP-L-rhamnose. dTDP-L-rhamnose + NADP+ <=> dTDP-4-dehydro-beta-L-rhamnose + NADPH + H+ (R02777, EC 1.1.1.133). Catalysed by dTDP-4-dehydrorhamnose reductase: CC_1140, CC_3615.

Reaction sequence 4
1. alpha-D-Glucose => alpha-D-Glucose 6-phosphate. ATP + alpha-D-Glucose <=> ADP + alpha-D-Glucose 6-phosphate (R01786, EC 2.7.1.2). Catalysed by glucokinase: CC_2054, CC_3167.
2. alpha-D-Glucose 6-phosphate => D-Glucose 1-phosphate. D-Glucose 1-phosphate <=> alpha-D-Glucose 6-phosphate (R00959, EC 5.4.2.2). Catalysed by phosphoglucomutase: CC_0085; phosphomannomutase / phosphoglucomutase: CC_2264.
3. D-Glucose 1-phosphate => UDP-glucose. UTP + D-Glucose 1-phosphate <=> Diphosphate + UDP-glucose (R00289, EC 2.7.7.9). Catalysed by UTP--glucose-1-phosphate uridylyltransferase: CC_3637.

Reaction sequence 5
1. UDP-glucose => UDP-glucuronate. UDP-glucose + H2O + 2 NAD+ <=> UDP-glucuronate + 2 NADH + 2 H+ (R00286, EC 1.1.1.22). Catalysed by UDPglucose 6-dehydrogenase: CC_2379, CC_2382.
2. UDP-glucuronate <=> UDP-D-galacturonate (R01385, EC 5.1.3.6). Catalysed by UDP-glucuronate 4-epimerase: CC_2378.

Reaction sequence 6 (genes listed for only part of it)
1. Sedoheptulose 7-phosphate => D-glycero-beta-D-manno-Heptose 7-phosphate. Reaction R05645. No gene is listed for this step.
2. D-glycero-beta-D-manno-Heptose 7-phosphate => D-glycero-beta-D-manno-Heptose 1,7-bisphosphate. ATP + D-glycero-beta-D-manno-Heptose 7-phosphate <=> ADP + D-glycero-beta-D-manno-Heptose 1,7-bisphosphate (R05646, EC 2.7.1.167). Catalysed by D-beta-D-heptose 7-phosphate kinase / D-beta-D-heptose 1-phosphate adenosyltransferase: CC_3640.
3. D-glycero-beta-D-manno-Heptose 1,7-bisphosphate => D-glycero-beta-D-manno-Heptose 1-phosphate. D-glycero-beta-D-manno-Heptose 1,7-bisphosphate + H2O <=> D-glycero-beta-D-manno-Heptose 1-phosphate + Orthophosphate (R05647, EC 3.1.3.82). Catalysed by D-glycero-D-manno-heptose 1,7-bisphosphate phosphatase: CC_3616.
4. D-glycero-beta-D-manno-Heptose 1-phosphate => ADP-D-glycero-beta-D-manno-heptose. ATP + D-glycero-beta-D-manno-Heptose 1-phosphate <=> Diphosphate + ADP-D-glycero-beta-D-manno-heptose (R05644, EC 2.7.7.70). Catalysed by D-beta-D-heptose 7-phosphate kinase / D-beta-D-heptose 1-phosphate adenosyltransferase: CC_3640.
5. ADP-D-glycero-beta-D-manno-heptose <=> ADP-L-glycero-beta-D-manno-heptose (R05176, EC 5.1.3.20). Catalysed by ADP-L-glycero-D-manno-heptose 6-epimerase: CC_1430.

Reaction sequence 7 (genes listed for only part of it)
1. D-Ribulose 5-phosphate => D-Arabinose 5-phosphate. D-Arabinose 5-phosphate <=> D-Ribulose 5-phosphate (R01530, EC 5.3.1.13). Catalysed by arabinose-5-phosphate isomerase: CC_2263.
2. D-Arabinose 5-phosphate => 3-Deoxy-D-manno-octulosonate 8-phosphate. 3-Deoxy-D-manno-octulosonate 8-phosphate + Orthophosphate <=> Phosphoenolpyruvate + D-Arabinose 5-phosphate + H2O (R03254, EC 2.5.1.55). Catalysed by 2-dehydro-3-deoxyphosphooctonate aldolase (KDO 8-P synthase): CC_1429.
3. 3-Deoxy-D-manno-octulosonate 8-phosphate => 3-Deoxy-D-manno-octulosonate. Reaction R03350. No gene is listed for this step.
4. 3-Deoxy-D-manno-octulosonate => CMP-3-deoxy-D-manno-octulosonate. CTP + 3-Deoxy-D-manno-octulosonate <=> Diphosphate + CMP-3-deoxy-D-manno-octulosonate (R03351, EC 2.7.7.38). Catalysed by 3-deoxy-manno-octulosonate cytidylyltransferase (CMP-KDO synthetase): CC_2934.

Reaction sequence 8 (genes listed for only part of it)
1. 1,6-Anhydro-N-acetyl-beta-muramate => N-Acetylmuramic acid 6-phosphate. ATP + 1,6-Anhydro-N-acetyl-beta-muramate + H2O <=> ADP + N-Acetylmuramic acid 6-phosphate (R12755, EC 2.7.1.170). Catalysed by anhydro-N-acetylmuramic acid kinase: CC_1869.
2. N-Acetylmuramic acid 6-phosphate => N-Acetylmuramate. Reaction R11785. No gene is listed for this step.
3. N-Acetylmuramate => N-Acetylmuramic acid alpha-1-phosphate. N-Acetylmuramate + ATP <=> N-Acetylmuramic acid alpha-1-phosphate + ADP (R11024, EC 2.7.1.221). Catalysed by N-acetylmuramate 1-kinase: CC_3535.
4. N-Acetylmuramic acid alpha-1-phosphate => UDP-N-acetylmuramate. N-Acetylmuramic acid alpha-1-phosphate + UTP <=> UDP-N-acetylmuramate + Diphosphate (R11025, EC 2.7.7.99). Catalysed by N-acetyl-alpha-D-muramate 1-phosphate uridylyltransferase: CC_3536.

Further reactions
* UDP-N-acetyl-alpha-D-glucosamine => UDP-2-acetamido-2,6-dideoxy-beta-L-arabino-hexos-4-ulose. UDP-N-acetyl-alpha-D-glucosamine <=> UDP-2-acetamido-2,6-dideoxy-beta-L-arabino-hexos-4-ulose + H2O (R09697, EC 4.2.1.115). Catalysed by UDP-N-acetylglucosamine 4,6-dehydratase: CC_0233.
* UDP-2-acetamido-2-deoxy-alpha-D-ribo-hex-3-uluronate => UDP-2-acetamido-3-amino-2,3-dideoxy-alpha-D-glucuronate. UDP-2-acetamido-2-deoxy-alpha-D-ribo-hex-3-uluronate + L-Glutamate <=> UDP-2-acetamido-3-amino-2,3-dideoxy-alpha-D-glucuronate + 2-Oxoglutarate (R10141, EC 2.6.1.98). Catalysed by UDP-2-acetamido-2-deoxy-ribo-hexuluronate aminotransferase: CC_3611.
* D-glycero-alpha-D-manno-Heptose 1,7-bisphosphate => D-glycero-alpha-D-manno-Heptose 1-phosphate. D-glycero-alpha-D-manno-Heptose 1,7-bisphosphate + H2O <=> D-glycero-alpha-D-manno-Heptose 1-phosphate + Orthophosphate (R09771, EC 3.1.3.83). Catalysed by D-glycero-D-manno-heptose 1,7-bisphosphate phosphatase: CC_3616.
* UDP-glucuronate => UDP-D-xylose. UDP-glucuronate <=> UDP-D-xylose + CO2 (R01384, EC 4.1.1.35). Catalysed by UDP-glucuronate decarboxylase: CC_1146.
* UDP-glucose <=> UDP-alpha-D-galactose (R00291, EC 5.1.3.2). Catalysed by UDP-glucose 4-epimerase: CC_0092, CC_2383.
* alpha-D-Glucose 6-phosphate <=> D-Fructose 6-phosphate (R13199, EC 5.3.1.9). Catalysed by glucose-6-phosphate isomerase: CC_0222.
* N-Acetyl-D-glucosamine => N-Acetyl-alpha-D-glucosamine 1-phosphate. N-Acetyl-D-glucosamine + ATP <=> N-Acetyl-alpha-D-glucosamine 1-phosphate + ADP (R08968, EC 2.7.1.162, 2.7.1.-). Catalysed by N-acetylmuramate 1-kinase: CC_3535.
* D-Fructose => D-Fructose 6-phosphate. ATP + D-Fructose <=> ADP + D-Fructose 6-phosphate (R00760, EC 2.7.1.4). Catalysed by fructokinase: CC_1134, CC_2465.

This pathway is Biosynthesis of nucleotide sugars - Caulobacter vibrioides CB15.
KEGG pathway ccr01250
Class: Pathway map

Modules complete in this genome
* UDP-Glc biosynthesis, Glc => UDP-Glc (M00549)
* dTDP-L-Rha biosynthesis, Glc-1P => dTDP-L-Rha (M00793)
* UDP-GlcNAc biosynthesis, prokaryotes, Fru-6P => UDP-GlcNAc (M00909)
* UDP-MurNAc biosynthesis, Fru-6P => UDP-MurNAc (M00995)
* UDP-GlcA/GalA biosynthesis, UDP-Glc => UDP-GlcA => UDP-GalA (M00999)
* GDP-D-Rha4N biosynthesis, Fru-6P => GDP-D-Rha4N (M01006)
* GDP-Man biosynthesis, Fru-6P => GDP-Man (M01000)
